# beta-Lactam resistance - Nocardioides sp. Arc9.136
KEGG pathway nocr01501
Organism: Nocardioides sp. Arc9.136 (Prokaryotes > Bacteria > Actinomycetota > Nocardioides)
Genes are placed on KEGG's reference pathway by orthology. The organism may not use every step.
Only part of this genome's gene assignments is listed here.
Class: Human Diseases > Drug resistance: antimicrobial

The beta-lactam antibiotics are the most widely used group of antibiotics, which exert their effect by interfering with the structural crosslinking of peptidoglycans in bacterial cell walls. Over the past decades, a rapid increase in the number of beta-lactam-resistant clinical isolates is observed. Bacterial resistance to beta-lactam antibiotics can be achieved by any of the following strategies: producing inactivating enzymes called beta-lactamases, altering the beta-lactam targets of penicillin-binding proteins (PBPs), reducing transport of beta-lactams into the periplasmic space via changes in porins, and using the mechanisms for exclusion of beta-lactams by way of efflux pumps. Resistance may result from intrinsic properties of organisms, through gene mutations, and through plasmid- and transposon-specified genes.

[Interactions and regulation (reference wiring, genes placed by orthology)]
* beta-Lactam antibiotics inhibits mrdA.
* beta-Lactam antibiotics activates OSR43_11155 [blaR1].

[Genes]
* OSR43_08680: glycoside hydrolase family 3 protein [K01207; EC 3.2.1.52]
* OSR43_11155: M56 family metallopeptidase [K02172]
* mrdA (OSR43_06590): penicillin-binding protein 2 [K05515; EC 3.4.16.4]
